KBase model GCF_001029265.1: Terpenoid backbone biosynthesis
Organism: Spiroplasma eriocheiris
12 reactions and 4 genes.
The model file names no subsystems; reactions are grouped by the subsystem or pathway that their identifiers have in BiGG, VMH, KEGG or MetaCyc, so a group may be only a fragment of its pathway.

1. dimethyallyl diphosphate:NADP+ oxidoreductase, EC 1.17.1.2
   NADPH + H+ + 1-Hydroxy-2-methyl-2-butenyl 4-diphosphate → H2O + NADP + DMAPP  (cytosol)
   Genes: SERIO_RS04255

2. Dimethylallyl-diphosphate:isopentenyl-diphosphate, EC 2.5.1.1
   Isopentenyldiphosphate + DMAPP → PPi + H+ + Geranyldiphosphate  (cytosol)

3. Geranyl-diphosphate:isopentenyl-diphosphate geranyltrans-transferase, EC 2.5.1.10
   Isopentenyldiphosphate + Geranyldiphosphate → PPi + H+ + Farnesyldiphosphate  (cytosol)

4. Undecaprenyl diphosphate synthase, EC 2.5.1.31
   8 Isopentenyldiphosphate + Farnesyldiphosphate ⇌ 8 PPi + 8 H+ + Bactoprenyl diphosphate  (cytosol)
   Genes: SERIO_RS04325

5. (2E,6E)-farnesyl-diphosphate:isopentenyl-diphosphate farnesyltranstransferase (adding 3 isopentenyl units), EC 2.5.1.83
   3 Isopentenyldiphosphate + Farnesyldiphosphate → 3 PPi + 3 H+ + all-trans-Hexaprenyl diphosphate  (cytosol)

6. 1-Deoxy-D-xylulose-5-phosphate isomeroreductase, EC 1.1.1.267
   NADP + 2-C-methyl-D-erythritol4-phosphate ⇌ NADPH + H+ + 1-deoxy-D-xylulose5-phosphate  (cytosol)
   Genes: SERIO_RS04315

7. 1-hydroxy-2-methyl-2-(E)-butenyl 4-diphosphate reductase (dmpp), EC 1.17.1.2
   NADH + H+ + 1-Hydroxy-2-methyl-2-butenyl 4-diphosphate → H2O + NAD + DMAPP  (cytosol)
   Genes: SERIO_RS04255

8. isopentenyl-diphosphate:NAD+ oxidoreductase, EC 1.17.1.2
   NADH + H+ + 1-Hydroxy-2-methyl-2-butenyl 4-diphosphate → H2O + NAD + Isopentenyldiphosphate  (cytosol)
   Genes: SERIO_RS04255

9. isopentenyl-diphosphate:NAD(P)+ oxidoreductase, EC 1.17.1.2
   NADPH + H+ + 1-Hydroxy-2-methyl-2-butenyl 4-diphosphate → H2O + NADP + Isopentenyldiphosphate  (cytosol)
   Genes: SERIO_RS04255

10. CTP: 2-C-Methyl-D-erythritol 4-phosphate cytidylyltransferase, EC 2.7.7.60
   CTP + 2-C-methyl-D-erythritol4-phosphate → PPi + 4--cytidine5-diphospho-2-C-methyl-D-erythritol  (cytosol)

11. ATP:4-(Cytidine 5'-diphospho)-2-C-methyl-D-erythritol 2-phosphotransferase, EC 2.7.1.148
   ATP + 4--cytidine5-diphospho-2-C-methyl-D-erythritol → ADP + H+ + 2-phospho-4--cytidine5-diphospho-2-C-methyl-D-erythritol  (cytosol)

12. 2-Phospho-4-(cytidine 5'-diphospho)-2-C-methyl-D-erythritol CMP-lyase (cyclizing), EC 4.6.1.12
   2-phospho-4--cytidine5-diphospho-2-C-methyl-D-erythritol ⇌ CMP + 2-C-methyl-D-erythritol2-4-cyclodiphosphate  (cytosol)
   Genes: SERIO_RS01120

Genes: SERIO_RS04255, SERIO_RS04315, SERIO_RS01120, SERIO_RS04325